One subsystem of blankName (saracardoso/Metabolic_Models), a genome-scale metabolic model of Homo sapiens: 39 reactions and 38 genes.

1. MAR02368, EC 1.14.19.3
   H+ + linoleoyl-CoA + NADPH + O2 => gamma-linolenoyl-CoA + 2 H2O + NADP+  (cytosol)
   Genes: FADS2 or FADS1 or FADS3
   KEGG R03814; MetaNetX MNXR108447

2. MAR02371, EC 2.3.1.199
   gamma-linolenoyl-CoA + H+ + malonyl-CoA => 3-oxo-dihomo-gamma-linolenoyl-CoA + CO2 + CoA  (cytosol)
   Genes: ELOVL5 or ELOVL1 or ELOVL4 or ELOVL3 or ELOVL7 or ELOVL6 or ELOVL2
   Evidence: PMID 10970790, 10970790
   MetaNetX MNXR103788

3. MAR02374
   3-oxo-dihomo-gamma-linolenoyl-CoA + H+ + NADPH => 3(S)-hydroxy-dihomo-gamma-linolenoyl-CoA + NADP+  (cytosol)

4. MAR02376
   3(S)-hydroxy-dihomo-gamma-linolenoyl-CoA => H2O + trans-2-cis,cis,cis-8,11,14-eicosatetraenoyl-CoA  (cytosol)

5. MAR02378, EC 1.3.1.93
   H+ + NADPH + trans-2-cis,cis,cis-8,11,14-eicosatetraenoyl-CoA => dihomo-gamma-linolenoyl-CoA + NADP+  (cytosol)
   Genes: TECR or TECRL
   Evidence: PMID 10970790, 10970790
   MetaNetX MNXR103789

6. MAR02380, EC 1.14.19.-
   dihomo-gamma-linolenoyl-CoA + H+ + NADPH + O2 => arachidonyl-CoA + 2 H2O + NADP+  (cytosol)
   Genes: FADS2 or FADS1 or FADS3 Closed in the default model.

7. MAR02383, EC 2.3.1.199
   arachidonyl-CoA + H+ + malonyl-CoA => 3-oxo-docosa-7,10,13,16-all-cis-tetraenoyl-CoA + CO2 + CoA  (cytosol)
   Genes: ELOVL5 or ELOVL1 or ELOVL4 or ELOVL3 or ELOVL7 or ELOVL6 or ELOVL2
   Evidence: PMID 10970790, 10970790
   MetaNetX MNXR103807, MNXR119827

8. MAR02387, EC 1.1.1.330
   3-oxo-docosa-7,10,13,16-all-cis-tetraenoyl-CoA + H+ + NADPH => 3(S)-hydroxy-docosa-7,10,13,16-all-cis-tetraenoyl-CoA + NADP+  (cytosol)
   Genes: HSD17B12
   Evidence: PMID 10970790, 10970790
   MetaNetX MNXR103808

9. MAR02389, EC 4.2.1.134
   3(S)-hydroxy-docosa-7,10,13,16-all-cis-tetraenoyl-CoA => (2E,7Z,10Z,13Z,16Z)-docosapentaenoyl-CoA + H2O  (cytosol)
   Genes: HACD3 or HIGD2A or HACD1 or HACD4 or HACD2
   Evidence: PMID 10970790, 10970790
   MetaNetX MNXR103809

10. MAR02391
   (2E,7Z,10Z,13Z,16Z)-docosapentaenoyl-CoA + H+ + NADPH => (7Z,10Z,13Z,16Z)-docosatetraenoyl-CoA + NADP+  (cytosol)
   Rhea 39332, 39331

11. MAR02393
   (7Z,10Z,13Z,16Z)-docosatetraenoyl-CoA + H+ + NADPH + O2 => (4Z,7Z,10Z,13Z,16Z)-docosapentaenoyl-CoA + 2 H2O + NADP+  (cytosol)

12. MAR02395, EC 2.3.1.199
   (7Z,10Z,13Z,16Z)-docosatetraenoyl-CoA + H+ + malonyl-CoA => 3-oxo-tetracosa-9,12,15,18-all-cis-tetraenoyl-CoA + CO2 + CoA  (cytosol)
   Genes: ELOVL5 or ELOVL1 or ELOVL4 or ELOVL3 or ELOVL7 or ELOVL6 or ELOVL2

13. MAR02397, EC 1.1.1.330
   3-oxo-tetracosa-9,12,15,18-all-cis-tetraenoyl-CoA + H+ + NADPH => 3(S)-hydroxy-tetracosa-12,15,18,21-all-cis-tetraenoyl-CoA + NADP+  (cytosol)
   Genes: HSD17B12
   Evidence: PMID 10970790, 10970790
   MetaNetX MNXR103810

14. MAR02399, EC 4.2.1.134
   3(S)-hydroxy-tetracosa-12,15,18,21-all-cis-tetraenoyl-CoA => 2-trans-9,12,15,18-all-cis-tetracosapentaenoyl-CoA + H2O  (cytosol)
   Genes: HACD3 or HIGD2A or HACD1 or HACD4 or HACD2
   Evidence: PMID 10970790, 10970790
   MetaNetX MNXR103811

15. MAR02401, EC 1.3.1.93
   2-trans-9,12,15,18-all-cis-tetracosapentaenoyl-CoA + H+ + NADPH => (9Z,12Z,15Z,18Z)-tetracosatetraenoyl-CoA + NADP+  (cytosol)
   Genes: TECR or TECRL
   Evidence: PMID 10970790, 10970790
   MetaNetX MNXR103806

16. MAR02403
   (9Z,12Z,15Z,18Z)-tetracosatetraenoyl-CoA + H+ + NADPH + O2 => (6Z,9Z,12Z,15Z,18Z)-tetracosapentaenoyl-CoA + 2 H2O + NADP+  (cytosol)

17. MAR02415, EC 2.3.1.199
   dihomo-gamma-linolenoyl-CoA + H+ + malonyl-CoA => 3-oxo-docosa-cis,cis,cis-10,13,16-trienoyl-CoA + CO2 + CoA  (cytosol)
   Genes: ELOVL5 or ELOVL1 or ELOVL4 or ELOVL3 or ELOVL7 or ELOVL6 or ELOVL2
   Evidence: PMID 10970790, 10970790
   MetaNetX MNXR103816

18. MAR02417, EC 1.1.1.330
   3-oxo-docosa-cis,cis,cis-10,13,16-trienoyl-CoA + H+ + NADPH => 3(S)-hydroxy-10,13,16-all-cis-docosatrienoyl-CoA + NADP+  (cytosol)
   Genes: HSD17B12
   Evidence: PMID 10970790, 10970790
   MetaNetX MNXR103817

19. MAR02419, EC 4.2.1.134
   3(S)-hydroxy-10,13,16-all-cis-docosatrienoyl-CoA => H2O + trans,cis,cis,cis-2,10,13,16-docosatetraenoyl-CoA  (cytosol)
   Genes: HACD3 or HIGD2A or HACD1 or HACD4 or HACD2
   Evidence: PMID 10970790, 10970790
   MetaNetX MNXR103818

20. MAR02421, EC 1.3.1.93
   H+ + NADPH + trans,cis,cis,cis-2,10,13,16-docosatetraenoyl-CoA => 10,13,16-docosatrienoyl-CoA + NADP+  (cytosol)
   Genes: TECR or TECRL
   Evidence: PMID 10970790, 10970790
   MetaNetX MNXR103819

21. MAR02408, EC 1.3.3.6
   (6Z,9Z,12Z,15Z,18Z)-tetracosapentaenoyl-CoA + O2 => H2O2 + trans-2-all-cis-6,9,12,15,18-tetracosahexaenoyl-CoA  (peroxisome)
   Genes: ACOX3 or ACOX1
   Evidence: PMID 11734209, 11734209

22. MAR02409, EC 4.2.1.17
   H2O + trans-2-all-cis-6,9,12,15,18-tetracosahexaenoyl-CoA => 3(S)-hydroxy-tetracosa-6,9,12,15,18-all-cis-pentaenoyl-CoA  (peroxisome)
   Genes: HADHA and EHHADH and ECI1 and ECI2
   Evidence: PMID 11734209, 11734209

23. MAR02410, EC 1.1.1.35, 1.1.1.211
   3(S)-hydroxy-tetracosa-6,9,12,15,18-all-cis-pentaenoyl-CoA + NAD+ => 3-oxo-all-cis-6,9,12,15,18-tetracosapentaenoyl-CoA + H+ + NADH  (peroxisome)
   Genes: ACAA1 and EHHADH and HSD17B4
   Evidence: PMID 11734209, 11734209

24. MAR02411, EC 2.3.1.16
   3-oxo-all-cis-6,9,12,15,18-tetracosapentaenoyl-CoA + CoA => (4Z,7Z,10Z,13Z,16Z)-docosapentaenoyl-CoA + acetyl-CoA  (peroxisome)
   Genes: ACAA1 and MYO5B
   Evidence: PMID 11734209, 11734209
   KEGG R07953 Closed in the default model.

25. MAR02423, EC 2.3.1.199
   H+ + linoleoyl-CoA + malonyl-CoA => 3-oxoeicosa-cis,cis-11,14-dienoyl-CoA + CO2 + CoA  (cytosol)
   Genes: ELOVL5 or ELOVL1 or ELOVL4 or ELOVL3 or ELOVL7 or ELOVL6 or ELOVL2
   Evidence: PMID 10970790, 10970790
   MetaNetX MNXR103812

26. MAR02426, EC 1.1.1.330
   3-oxoeicosa-cis,cis-11,14-dienoyl-CoA + H+ + NADPH => (3S)-hydroxy-eicosa-cis,cis-11,14-dienoyl-CoA + NADP+  (cytosol)
   Genes: HSD17B12
   Evidence: PMID 10970790, 10970790
   MetaNetX MNXR103813

27. MAR02428, EC 4.2.1.134
   (3S)-hydroxy-eicosa-cis,cis-11,14-dienoyl-CoA => H2O + trans,cis,cis-2,11,14-eicosatrienoyl-CoA  (cytosol)
   Genes: HACD3 or HIGD2A or HACD1 or HACD4 or HACD2
   Evidence: PMID 10970790, 10970790
   MetaNetX MNXR103814

28. MAR02430, EC 1.3.1.93
   H+ + NADPH + trans,cis,cis-2,11,14-eicosatrienoyl-CoA => (11Z,14Z)-eicosadienoyl-CoA + NADP+  (cytosol)
   Genes: TECR or TECRL
   Evidence: PMID 10970790, 10970790
   MetaNetX MNXR103815

29. MAR02433, EC 2.3.1.199
   (11Z,14Z)-eicosadienoyl-CoA + H+ + malonyl-CoA => 3-oxodocasa-cis,cis-13,16-dienoyl-CoA + CO2 + CoA  (cytosol)
   Genes: ELOVL5 or ELOVL1 or ELOVL4 or ELOVL3 or ELOVL7 or ELOVL6 or ELOVL2
   Evidence: PMID 10970790, 10970790
   MetaNetX MNXR103812

30. MAR02434, EC 1.1.1.330
   3-oxodocasa-cis,cis-13,16-dienoyl-CoA + H+ + NADPH => (3S)-hydroxy-docasa-cis,cis-13,16-dienoyl-CoA + NADP+  (cytosol)
   Genes: HSD17B12
   Evidence: PMID 10970790, 10970790
   MetaNetX MNXR103813

31. MAR02435, EC 4.2.1.134
   (3S)-hydroxy-docasa-cis,cis-13,16-dienoyl-CoA => H2O + trans,cis,cis-2,13,16-docasatrienoyl-CoA  (cytosol)
   Genes: HACD3 or HIGD2A or HACD1 or HACD4 or HACD2
   Evidence: PMID 10970790, 10970790
   MetaNetX MNXR103814

32. MAR02436, EC 1.3.1.93
   H+ + NADPH + trans,cis,cis-2,13,16-docasatrienoyl-CoA => (13Z,16Z)-docosadienoyl-CoA + NADP+  (cytosol)
   Genes: TECR or TECRL
   Evidence: PMID 10970790, 10970790
   MetaNetX MNXR103815

33. MAR03452, EC 1.3.8.7, 1.3.8.8, 1.3.8.9, 1.3.99.-
   FAD + gamma-linolenoyl-CoA => (2E,6Z,9Z,12Z)-octadecatetraenoyl-CoA + FADH2  (mitochondria)
   Genes: ACADVL or ACADL or ACADM or ACAD9
   Evidence: PMID 10407780, 7775433

34. MAR03453, EC 4.2.1.17
   (2E,6Z,9Z,12Z)-octadecatetraenoyl-CoA + H2O => 3(S)-hydroxy-(6Z,9Z,12Z)-octadecatrienoyl-CoA  (mitochondria)
   Genes: HADHA and EHHADH and ECHS1
   Evidence: PMID 10407780, 7775433

35. MAR03454, EC 1.1.1.35, 1.1.1.211
   3(S)-hydroxy-(6Z,9Z,12Z)-octadecatrienoyl-CoA + NAD+ <=> 3-oxo-(6Z,9Z,12Z)-octadecatrienoyl-CoA + H+ + NADH  (mitochondria)
   Genes: HSD17B10 and HADHA and HADH
   Evidence: PMID 10407780, 7775433

36. MAR03455, EC 2.3.1.16, 1.1.1.211
   (4Z,7Z,10Z)-hexadecatrienoyl-CoA + acetyl-CoA <=> 3-oxo-(6Z,9Z,12Z)-octadecatrienoyl-CoA + CoA  (mitochondria)
   Genes: HADHA and HADHB and ACAA2
   Evidence: PMID 10407780, 7775433

37. MAR03456, EC 1.3.8.7, 1.3.8.8, 1.3.8.9, 1.3.99.-
   (4Z,7Z,10Z)-hexadecatrienoyl-CoA + O2 => (2E,4Z,7Z,10Z)-hexadecatetraenoyl-CoA + H2O2  (mitochondria)
   Genes: ACADVL or ACADL or ACADM or ACAD9
   Evidence: PMID 10407780, 7775433

38. MAR03457, EC 1.3.1.34
   (2E,4Z,7Z,10Z)-hexadecatetraenoyl-CoA + H+ + NADPH <=> (3Z,7Z,10Z)-hexadecatrienoyl-CoA + NADP+  (mitochondria)
   Genes: DECR1 or DECR2
   Evidence: PMID 10407780, 7775433

39. MAR03458, EC 5.3.3.8
   (3Z,7Z,10Z)-hexadecatrienoyl-CoA => trans,cis,cis-2,7,10-hexadecatrienoyl-CoA  (mitochondria)
   Genes: ECI1 or ECI2
   Evidence: PMID 10407780, 7775433

Subsystem: Omega-6 fatty acid metabolism